# Cardiolipin Biosynthesis CL(16:0/18:0/22:5(7Z,10Z,13Z,16Z,19Z)/22:5(4Z,7Z,10Z,13Z,16Z)) (SMP0077340, PW078356)

Organism: Bos taurus
Category: Metabolic

## Description
Cardiolipin (CL) is an important component of the inner mitochondrial membrane where it constitutes about 20% of the total lipid composition. It is essential for the optimal function of numerous enzymes that are involved in mitochondrial energy metabolism. (Wikipedia) Cardiolipin biosynthesis occurs mainly in the mitochondria, but there also exists an alternative synthesis route for CDP-diacylglycerol that takes place in the endoplasmic reticulum. This second route may supplement this pathway. All membrane-localized enzymes are coloured dark green in the image. First, dihydroxyacetone phosphate (or glycerone phosphate) from glycolysis is used by the cytosolic enzyme glycerol-3-phosphate dehydrogenase [NAD(+)] to synthesize sn-glycerol 3-phosphate. Second, the mitochondrial outer membrane enzyme glycerol-3-phosphate acyltransferase esterifies an acyl-group to the sn-1 position of sn-glycerol 3-phosphate to form 1-acyl-sn-glycerol 3-phosphate (lysophosphatidic acid or LPA). Third, the enzyme 1-acyl-sn-glycerol-3-phosphate acyltransferase converts LPA into phosphatidic acid (PA or 1,2-diacyl-sn-glycerol 3-phosphate) by esterifying an acyl-group to the sn-2 position of the glycerol backbone. PA is then transferred to the inner mitochondrial membrane to continue cardiolipin synthesis. Fourth, magnesium-dependent phosphatidate cytidylyltransferase catalyzes the conversion of PA into CDP-diacylglycerol. Fifth, CDP-diacylglycerol--glycerol-3-phosphate 3-phosphatidyltransferase synthesizes phosphatidylglycerophosphate (PGP). Sixth, phosphatidylglycerophosphatase and protein-tyrosine phosphatase dephosphorylates PGP to form phosphatidylglycerol (PG). Last, cardiolipin synthase catalyzes the synthesis of cardiolipin by transferring a phosphatidyl group from a second CDP-diacylglycerol to PG. It requires a divalent metal cation cofactor.

## Steps
1. NADH + Dihydroxyacetone phosphate + Hydrogen Ion => NAD + Glycerol 3-phosphate; catalysed by Glycerol-3-phosphate dehydrogenase [NAD(+)], cytoplasmic (GPD1)
2. Palmityl-CoA + Glycerol 3-phosphate => Coenzyme A + LPA(16:0/0:0); catalysed by Dihydroxyacetone phosphate acyltransferase (GNPAT)
3. Stearoyl-CoA + LPA(16:0/0:0) => Coenzyme A + PA(16:0/18:0); catalysed by 1-acyl-sn-glycerol-3-phosphate acyltransferase delta (AGPAT4)
4. Transport: PA(16:0/18:0) [Mitochondrial Outer Membrane] => PA(16:0/18:0) [Mitochondrial Inner Membrane]
5. Cytidine triphosphate + PA(16:0/18:0) => CDP-DG(16:0/18:0) + Pyrophosphate; catalysed by Phosphatidate cytidylyltransferase 2 (CDS2); EC 2.7.7.41
6. CDP-DG(16:0/18:0) + Glycerol 3-phosphate => Cytidine monophosphate + PGP(16:0/18:0); catalysed by CDP-diacylglycerol--glycerol-3-phosphate 3-phosphatidyltransferase, mitochondrial (PGS1); EC 2.7.8.5
7. Water + PGP(16:0/18:0) => PG(16:0/18:0) + Phosphate; catalysed by Protein tyrosine phosphatase, mitochondrial 1 (PTPMT1)
8. PG(16:0/18:0) + CDP-DG(22:5(7Z,10Z,13Z,16Z,19Z)/22:5(4Z,7Z,10Z,13Z,16Z)) => Cytidine monophosphate + CL(16:0/18:0/22:5(7Z,10Z,13Z,16Z,19Z)/22:5(4Z,7Z,10Z,13Z,16Z)); catalysed by CRLS1 protein (CRLS1)

## Linked pathways
Glycolysis via Dihydroxyacetone phosphate

## Proteins
Glycerol-3-phosphate dehydrogenase [NAD(+)], cytoplasmic (GPD1, Q5EA88); Phosphatidate cytidylyltransferase 2 (CDS2, A0JNC1); Dihydroxyacetone phosphate acyltransferase (GNPAT, A4IF87); CDP-diacylglycerol--glycerol-3-phosphate 3-phosphatidyltransferase, mitochondrial (PGS1, Q2KJ28); CRLS1 protein (CRLS1, A5PJS7); Protein tyrosine phosphatase, mitochondrial 1 (PTPMT1, Q2NKZ7); 1-acyl-sn-glycerol-3-phosphate acyltransferase delta (AGPAT4, Q5E9R2)

## Metabolites
CDP-DG(16:0/18:0); CDP-DG(22:5(7Z,10Z,13Z,16Z,19Z)/22:5(4Z,7Z,10Z,13Z,16Z)); CL(16:0/18:0/22:5(7Z,10Z,13Z,16Z,19Z)/22:5(4Z,7Z,10Z,13Z,16Z)); Coenzyme A; Cytidine monophosphate; Cytidine triphosphate; Dihydroxyacetone phosphate; Glycerol 3-phosphate; Hydrogen Ion; LPA(16:0/0:0); NAD; NADH; PA(16:0/18:0); PG(16:0/18:0); PGP(16:0/18:0); Palmityl-CoA; Phosphate; Pyrophosphate; Stearoyl-CoA; Water